Polyketide sugar unit biosynthesis in Nitrosomonas eutropha (strain C91)
Subsystem of Path2Models BMID000000140974, a genome-scale metabolic model of Nitrosomonas eutropha (strain C91). It holds 4 reactions and 8 genes.
The model assigns no subsystems; reactions are grouped by the KEGG pathway of their KEGG reaction, so a group may be only a fragment of its pathway. Arrows are two-way because the pipeline did not curate directions.

- H(+) + dTDP-4-dehydro-6-deoxy-L-mannose(2-) + NADPH <=> NADP(+) + dTDP-6-deoxy-beta-L-mannose in the intracellular. dTDP-6-deoxy-L-talose:NADP+ 4-oxidoreductase (EC 1.1.1.133, 1.1.1.134), encoded by Neut_2401 or MetaCyc_GHT6_2444_MONOMER. KEGG R02776, R02777.
- dTDP-4-dehydro-6-deoxy-L-mannose(2-) <=> dTDP-4-dehydro-6-deoxy-alpha-D-glucose in the intracellular. dTDP-4-dehydro-6-deoxy-D-glucose 3,5-epimerase (EC 5.1.3.13), encoded by Neut_2244 or MetaCyc_GHT6_2285_MONOMER. KEGG R06514.
- H2O + dTDP-4-dehydro-6-deoxy-alpha-D-glucose <=> dTDP-alpha-D-glucose in the intracellular. dTDPglucose 4,6-hydro-lyase (EC 4.2.1.46), encoded by Neut_2400 or MetaCyc_GHT6_2443_MONOMER. KEGG R06513.
- H(+) + diphosphate(3-) + dTDP-alpha-D-glucose <=> H(+) + dTTP(3-) + alpha-D-glucose 1-phosphate(2-) in the intracellular. dTTP:alpha-D-glucose-1-phosphate thymidylyltransferase (EC 2.7.7.24, 2.7.7.33), encoded by Neut_1880 or MetaCyc_GHT6_1919_MONOMER. KEGG R02328.